De Novo Triacylglycerol Biosynthesis TG(14:0/14:0/20:4(8Z,11Z,14Z,17Z)) (SMP0072670, PW073686)

Organism: Bos taurus
Category: Metabolic
Propagated by homology from PW017092

Summary
A triglyceride (TG, triacylglycerol, TAG, or triacylglyceride) is an ester derived from glycerol and three fatty acids. Triglycerides are the main constituents of body fat in humans and other animals, as well as vegetable fat. They are also present in the blood to enable the bidirectional transference of adipose fat and blood glucose from the liver, and are a major component of human skin oils (Wikipedia). De novo biosynthesis of triglycerides is also known as the phosphatidic acid pathway, and it is mainly associated with the liver and adipose tissue. All membrane-localized enzymes are coloured dark green in the image. First, dihydroxyacetone phosphate (or glycerone phosphate) from glycolysis is used by the cytosolic enzyme glycerol-3-phosphate dehydrogenase [NAD(+)] to synthesize sn-glycerol 3-phosphate. Second, the mitochondrial outer membrane enzyme glycerol-3-phosphate acyltransferase esterifies an acyl-group to the sn-1 position of sn-glycerol 3-phosphate to form 1-acyl-sn-glycerol 3-phosphate (lysophosphatidic acid or LPA). The next three steps are localized to the endoplasmic reticulum membrane. The enzyme 1-acyl-sn-glycerol-3-phosphate acyltransferase converts LPA into phosphatidic acid (1,2-diacyl-sn-glycerol 3-phosphate) by esterifying an acyl-group to the sn-2 position of the glycerol backbone. Next, magnesium-dependent phosphatidate phosphatase catalyzes the conversion of phosphatidic acid into diacylglycerol. Last, the enzyme diacylglycerol O-acyltransferase synthesizes triacylglycerol from diacylglycerol and a fatty acyl-CoA.

Reactions
1. NADH + Dihydroxyacetone phosphate + Hydrogen Ion => NAD + Glycerol 3-phosphate; enzyme: Glycerol-3-phosphate dehydrogenase [NAD(+)], cytoplasmic (GPD1)
2. Tetradecanoyl-CoA + Glycerol 3-phosphate => Coenzyme A + LPA(14:0/0:0); enzyme: Dihydroxyacetone phosphate acyltransferase (GNPAT)
3. Transport: LPA(14:0/0:0) [Mitochondrial Outer Membrane] => LPA(14:0/0:0) [Endoplasmic Reticulum Membrane]
4. LPA(14:0/0:0) + Tetradecanoyl-CoA => Coenzyme A + PA(14:0/14:0); enzyme: 1-acyl-sn-glycerol-3-phosphate acyltransferase alpha (AGPAT1)
5. PA(14:0/14:0) + Water => DG(14:0/14:0/0:0) + Phosphate; enzyme: Lipin 1 (LPIN1)
6. DG(14:0/14:0/0:0) + Eicosatetraenoyl-CoA => Coenzyme A + TG(14:0/14:0/20:4(8Z,11Z,14Z,17Z)); enzyme: Diacylglycerol O-acyltransferase 1 (DGAT1)

Linked pathways
Glycolysis via Dihydroxyacetone phosphate

Proteins
Glycerol-3-phosphate dehydrogenase [NAD(+)], cytoplasmic (GPD1, Q5EA88); Dihydroxyacetone phosphate acyltransferase (GNPAT, A4IF87); Lipin 1 (LPIN1, E1BPE8); Diacylglycerol O-acyltransferase 1 (DGAT1, Q8MK44); 1-acyl-sn-glycerol-3-phosphate acyltransferase alpha (AGPAT1, Q95JH2)

Metabolites
Coenzyme A; DG(14:0/14:0/0:0); Dihydroxyacetone phosphate; Eicosatetraenoyl-CoA; Glycerol 3-phosphate; Hydrogen Ion; LPA(14:0/0:0); NAD; NADH; PA(14:0/14:0); Phosphate; TG(14:0/14:0/20:4(8Z,11Z,14Z,17Z)); Tetradecanoyl-CoA; Water

References
PMID 8944226